ethylene glycol degradation in an organism or community that the file does not name
Subsystem of GCA_003697165.2 (dienerlab/2026_strain_course), a genome-scale metabolic model of an organism or community that the file does not name. It holds 6 reactions and 9 genes.

- NAD + 1,2-Ethanediol <=> H+ + NADH + Glycolaldehyde in the cytosol. 1,2-Ethanediol:NAD+ oxidoreductase (EC 1.1.1.77), encoded by CP033092_2_1006 or CP033092_2_115 or CP033092_2_1361.
- H2O + NAD + Glycolaldehyde <=> 2 H+ + NADH + Glycolate in the cytosol. glycolaldehyde:NAD+ oxidoreductase (EC 1.2.1.21), encoded by CP033092_2_1142 or CP033092_2_117 or CP033092_2_2327 or CP033092_2_2393 or CP033092_2_2416 or CP033092_2_3471.
- NAD + 1,2-Propanediol <=> H+ + NADH + L-Lactaldehyde in the cytosol. Propane-1,2-diol:NAD+ oxidoreductase (EC 1.1.1.77), encoded by CP033092_2_1006 or CP033092_2_115 or CP033092_2_1361.
- H2O + NAD + L-Lactaldehyde => 2 H+ + NADH + L-Lactate in the cytosol. (S)-lactaldehyde:NAD+ oxidoreductase (EC 1.2.1.21), encoded by CP033092_2_1142 or CP033092_2_117 or CP033092_2_2327 or CP033092_2_2393 or CP033092_2_2416 or CP033092_2_3471.
- NAD + (2S)-propane-1,2-diol <=> H+ + NADH + L-Lactaldehyde in the cytosol. (S)-Propane-1,2-diol:NAD+ oxidoreductase (EC 1.1.1.77), encoded by CP033092_2_1006 or CP033092_2_115 or CP033092_2_1361.
- NAD + (R)-1,2-Propanediol <=> H+ + NADH + D-Lactaldehyde in the cytosol. (R)-Propane-1,2-diol:NAD+ oxidoreductase (EC 1.1.1.77), encoded by CP033092_2_1006 or CP033092_2_115 or CP033092_2_1361.

Genes: CP033092_2_1142, CP033092_2_117, CP033092_2_2327, CP033092_2_2393, CP033092_2_2416, CP033092_2_3471, CP033092_2_1006, CP033092_2_115, CP033092_2_1361